One subsystem of jmc_EC_iJO_KO (jeremymchacon/comets_protocols), a genome-scale metabolic model of an organism or community that the file does not name: 15 reactions.
The model file names no subsystems; reactions are grouped by the subsystem or pathway that their identifiers have in BiGG, VMH, KEGG or MetaCyc, so a group may be only a fragment of its pathway.

1. Carbamate kinase, EC 2.7.2.2
   ATP C10H12N5O13P3 + CO2 + Ammonium <-> Carbamoyl phosphate + ADP C10H12N5O10P2 + 2 H+  (cytosol)

2. Allantoinase, EC 3.5.2.5
   Allantoin + H2O -> Allantoate + H+  (cytosol)

3. Oxamate transcarbamoylase, EC 2.1.3.5
   Oxalureate + Phosphate -> Oxamate + Carbamoyl phosphate  (cytosol)

4. Cyanate aminohydrolase, EC 4.2.1.104
   Cyanate + 3 H+ + Bicarbonate -> 2 CO2 + Ammonium  (cytosol)

5. Ureidoglycolate hydrolase, EC 3.5.1.116, 3.5.3.19
   2 H+ + H2O + (-)-Ureidoglycolate -> CO2 + Glyoxylate + 2 Ammonium  (cytosol)

6. NADH:flavorubredoxin oxidoreductase, EC 1.7.1.14
   H+ + NADH + 2 Nitric oxide -> H2O + Nitrous oxide + NAD+  (cytosol)

7. Nitric oxide dioxygenase, EC 1.14.12.17
   NADH + 2 Nitric oxide + 2 O2 -> H+ + NAD+ + 2 Nitrate  (cytosol)

8. Nitric oxide dioxygenase, EC 1.14.12.17
   NADPH + 2 Nitric oxide + 2 O2 -> H+ + NADP+ + 2 Nitrate  (cytosol)

9. Nitrate reductase (Menaquinol-8) (periplasm), EC 1.7.99.4
   Nitrate [periplasm] + Menaquinol 8 [cytosol] -> Menaquinone 8 [cytosol] + H2O [periplasm] + Nitrite [periplasm]

10. Nitrite Reductase (Menaquinole-8, periplasm)
   3 Menaquinol 8 [cytosol] + 2 H+ [periplasm] + Nitrite [periplasm] -> Ammonium [periplasm] + 3 Menaquinone 8 [cytosol] + 2 H2O [periplasm]

11. Nitrite Reductase (Ubiquinole-8, periplasm)
   3 Ubiquinol-8 [cytosol] + 2 H+ [periplasm] + Nitrite [periplasm] -> 3 Ubiquinone-8 [cytosol] + 2 H2O [periplasm] + Ammonium [periplasm]

12. Nitrate reductase (Ubiquinol-8)
   Ubiquinol-8 [cytosol] + Nitrate [periplasm] -> Ubiquinone-8 [cytosol] + H2O [periplasm] + Nitrite [periplasm]

13. 4-(2-Aminoethyl)-1,2-benzenediol:oxygen oxidoreductase(deaminating)(flavin-containing), EC 1.4.3.21, 1.4.3.4, 1.4.9.2
   Dopamine + H2O + O2 -> 3,4-Dihydroxyphenylacetaldehyde + Hydrogen peroxide + Ammonium  (periplasm)

14. Tyramine:oxygen oxidoreductase(deaminating)(flavin-containing) (periplasm), EC 1.4.3.21, 1.4.3.22, 1.4.3.4
   H2O + O2 + Tyramine -> 4-Hydroxyphenylacetaldehyde + Hydrogen peroxide + Ammonium  (periplasm)

15. Phenethylamine oxidase, EC 1.4.3.21, 1.4.3.22, 1.4.3.4
   H2O + O2 + Phenethylamine -> Hydrogen peroxide + Ammonium + Phenylacetaldehyde  (periplasm)

Subsystem: Nitrogen metabolism